Fatty acid biosynthesis - Calothrix sp. PCC 7507
KEGG pathway calo00061
Organism: Calothrix sp. PCC 7507 (Prokaryotes > Bacteria > Cyanobacteriota > Calothrix)
Projected from a reference pathway through KEGG orthologs, so not all of it need apply to this organism.
Class: Metabolism > Lipid metabolism

## Fatty acid biosynthesis, elongation (module M00083, complete in this genome)
(1) Acetyl-[acyl-carrier protein] + Malonyl-[acyl-carrier protein] => Acetoacetyl-[acp]. Acetyl-[acyl-carrier protein] + Malonyl-[acyl-carrier protein] <=> Acetoacetyl-[acp] + CO2 + Acyl-carrier protein (R04355, EC 2.3.1.179). Catalysed by 3-oxoacyl-[acyl-carrier-protein] synthase II: Cal7507_4988, Cal7507_5113.
(2) Acetoacetyl-[acp] <=> (3R)-3-Hydroxybutanoyl-[acyl-carrier protein]. (3R)-3-Hydroxybutanoyl-[acyl-carrier protein] + NADP+ <=> Acetoacetyl-[acp] + NADPH + H+ (R04533, EC 1.1.1.100). Catalysed by 3-oxoacyl-[acyl-carrier protein] reductase: Cal7507_1099.
(3) (3R)-3-Hydroxybutanoyl-[acyl-carrier protein] <=> But-2-enoyl-[acyl-carrier protein]. (3R)-3-Hydroxybutanoyl-[acyl-carrier protein] <=> But-2-enoyl-[acyl-carrier protein] + H2O (R04428, EC 4.2.1.59). Catalysed by 3-hydroxyacyl-[acyl-carrier-protein] dehydratase: Cal7507_3585.
(4) But-2-enoyl-[acyl-carrier protein] <=> Butyryl-[acp]. Butyryl-[acp] + NAD+ <=> But-2-enoyl-[acyl-carrier protein] + NADH + H+ (R04429, EC 1.3.1.9). Catalysed by enoyl-[acyl-carrier protein] reductase I: Cal7507_2628. Alternatively: Butyryl-[acp] + NADP+ <=> But-2-enoyl-[acyl-carrier protein] + NADPH + H+ (R04430, EC 1.3.1.10). Catalysed by enoyl-[acyl-carrier protein] reductase I: Cal7507_2628.
(5) Butyryl-[acp] + Malonyl-[acyl-carrier protein] => 3-Oxohexanoyl-[acp]. Butyryl-[acp] + Malonyl-[acyl-carrier protein] <=> 3-Oxohexanoyl-[acp] + CO2 + Acyl-carrier protein (R04952, EC 2.3.1.179). Catalysed by 3-oxoacyl-[acyl-carrier-protein] synthase II: Cal7507_4988, Cal7507_5113.
(6) 3-Oxohexanoyl-[acp] <=> (3R)-3-Hydroxyhexanoyl-[acyl-carrier protein]. (3R)-3-Hydroxyhexanoyl-[acyl-carrier protein] + NADP+ <=> 3-Oxohexanoyl-[acp] + NADPH + H+ (R04953, EC 1.1.1.100). Catalysed by 3-oxoacyl-[acyl-carrier protein] reductase: Cal7507_1099.
(7) (3R)-3-Hydroxyhexanoyl-[acyl-carrier protein] <=> trans-Hex-2-enoyl-[acp]. (3R)-3-Hydroxyhexanoyl-[acyl-carrier protein] <=> trans-Hex-2-enoyl-[acp] + H2O (R04954, EC 4.2.1.59). Catalysed by 3-hydroxyacyl-[acyl-carrier-protein] dehydratase: Cal7507_3585.
(8) trans-Hex-2-enoyl-[acp] <=> Hexanoyl-[acp]. Hexanoyl-[acp] + NAD+ <=> trans-Hex-2-enoyl-[acp] + NADH + H+ (R04955, EC 1.3.1.9). Catalysed by enoyl-[acyl-carrier protein] reductase I: Cal7507_2628. Alternatively: Hexanoyl-[acp] + NADP+ <=> trans-Hex-2-enoyl-[acp] + NADPH + H+ (R04956, EC 1.3.1.10). Catalysed by enoyl-[acyl-carrier protein] reductase I: Cal7507_2628.
(9) Hexanoyl-[acp] + Malonyl-[acyl-carrier protein] => 3-Oxooctanoyl-[acp]. Hexanoyl-[acp] + Malonyl-[acyl-carrier protein] <=> 3-Oxooctanoyl-[acp] + CO2 + Acyl-carrier protein (R04957, EC 2.3.1.179). Catalysed by 3-oxoacyl-[acyl-carrier-protein] synthase II: Cal7507_4988, Cal7507_5113.
(10) 3-Oxooctanoyl-[acp] <=> (3R)-3-Hydroxyoctanoyl-[acyl-carrier protein]. (3R)-3-Hydroxyoctanoyl-[acyl-carrier protein] + NADP+ <=> 3-Oxooctanoyl-[acp] + NADPH + H+ (R04536, EC 1.1.1.100). Catalysed by 3-oxoacyl-[acyl-carrier protein] reductase: Cal7507_1099.
(11) (3R)-3-Hydroxyoctanoyl-[acyl-carrier protein] <=> trans-Oct-2-enoyl-[acp]. (3R)-3-Hydroxyoctanoyl-[acyl-carrier protein] <=> trans-Oct-2-enoyl-[acp] + H2O (R04537, EC 4.2.1.59). Catalysed by 3-hydroxyacyl-[acyl-carrier-protein] dehydratase: Cal7507_3585.
(12) trans-Oct-2-enoyl-[acp] <=> Octanoyl-[acp]. Octanoyl-[acp] + NAD+ <=> trans-Oct-2-enoyl-[acp] + NADH + H+ (R04958, EC 1.3.1.9). Catalysed by enoyl-[acyl-carrier protein] reductase I: Cal7507_2628. Alternatively: Octanoyl-[acp] + NADP+ <=> trans-Oct-2-enoyl-[acp] + NADPH + H+ (R04959, EC 1.3.1.10). Catalysed by enoyl-[acyl-carrier protein] reductase I: Cal7507_2628.
(13) Octanoyl-[acp] + Malonyl-[acyl-carrier protein] => 3-Oxodecanoyl-[acp]. Octanoyl-[acp] + Malonyl-[acyl-carrier protein] <=> 3-Oxodecanoyl-[acp] + CO2 + Acyl-carrier protein (R04960, EC 2.3.1.179). Catalysed by 3-oxoacyl-[acyl-carrier-protein] synthase II: Cal7507_4988, Cal7507_5113.
(14) 3-Oxodecanoyl-[acp] <=> (3R)-3-Hydroxydecanoyl-[acyl-carrier protein]. (3R)-3-Hydroxydecanoyl-[acyl-carrier protein] + NADP+ <=> 3-Oxodecanoyl-[acp] + NADPH (R04534, EC 1.1.1.100). Catalysed by 3-oxoacyl-[acyl-carrier protein] reductase: Cal7507_1099.
(15) (3R)-3-Hydroxydecanoyl-[acyl-carrier protein] <=> trans-Dec-2-enoyl-[acp]. (3R)-3-Hydroxydecanoyl-[acyl-carrier protein] <=> trans-Dec-2-enoyl-[acp] + H2O (R04535, EC 4.2.1.59). Catalysed by 3-hydroxyacyl-[acyl-carrier-protein] dehydratase: Cal7507_3585.
(16) trans-Dec-2-enoyl-[acp] <=> Decanoyl-[acp]. Decanoyl-[acp] + NAD+ <=> trans-Dec-2-enoyl-[acp] + NADH + H+ (R04961, EC 1.3.1.9). Catalysed by enoyl-[acyl-carrier protein] reductase I: Cal7507_2628. Alternatively: Decanoyl-[acp] + NADP+ <=> trans-Dec-2-enoyl-[acp] + NADPH + H+ (R04962, EC 1.3.1.10). Catalysed by enoyl-[acyl-carrier protein] reductase I: Cal7507_2628.
(17) Decanoyl-[acp] + Malonyl-[acyl-carrier protein] => 3-Oxododecanoyl-[acp]. Decanoyl-[acp] + Malonyl-[acyl-carrier protein] <=> 3-Oxododecanoyl-[acp] + CO2 + Acyl-carrier protein (R04963, EC 2.3.1.179). Catalysed by 3-oxoacyl-[acyl-carrier-protein] synthase II: Cal7507_4988, Cal7507_5113.
(18) 3-Oxododecanoyl-[acp] <=> (3R)-3-Hydroxydodecanoyl-[acyl-carrier protein]. (3R)-3-Hydroxydodecanoyl-[acyl-carrier protein] + NADP+ <=> 3-Oxododecanoyl-[acp] + NADPH + H+ (R04964, EC 1.1.1.100). Catalysed by 3-oxoacyl-[acyl-carrier protein] reductase: Cal7507_1099.
(19) (3R)-3-Hydroxydodecanoyl-[acyl-carrier protein] <=> trans-Dodec-2-enoyl-[acp]. (3R)-3-Hydroxydodecanoyl-[acyl-carrier protein] <=> trans-Dodec-2-enoyl-[acp] + H2O (R04965, EC 4.2.1.59). Catalysed by 3-hydroxyacyl-[acyl-carrier-protein] dehydratase: Cal7507_3585.
(20) trans-Dodec-2-enoyl-[acp] <=> Dodecanoyl-[acyl-carrier protein]. Dodecanoyl-[acyl-carrier protein] + NAD+ <=> trans-Dodec-2-enoyl-[acp] + NADH + H+ (R04724, EC 1.3.1.9). Catalysed by enoyl-[acyl-carrier protein] reductase I: Cal7507_2628. Alternatively: Dodecanoyl-[acyl-carrier protein] + NADP+ <=> trans-Dodec-2-enoyl-[acp] + NADPH + H+ (R04725, EC 1.3.1.10). Catalysed by enoyl-[acyl-carrier protein] reductase I: Cal7507_2628.
(21) Dodecanoyl-[acyl-carrier protein] + Malonyl-[acyl-carrier protein] => 3-Oxotetradecanoyl-[acp]. Dodecanoyl-[acyl-carrier protein] + Malonyl-[acyl-carrier protein] <=> 3-Oxotetradecanoyl-[acp] + CO2 + Acyl-carrier protein (R04726, EC 2.3.1.179). Catalysed by 3-oxoacyl-[acyl-carrier-protein] synthase II: Cal7507_4988, Cal7507_5113.
(22) 3-Oxotetradecanoyl-[acp] <=> (3R)-3-Hydroxytetradecanoyl-[acyl-carrier protein]. (3R)-3-Hydroxytetradecanoyl-[acyl-carrier protein] + NADP+ <=> 3-Oxotetradecanoyl-[acp] + NADPH + H+ (R04566, EC 1.1.1.100). Catalysed by 3-oxoacyl-[acyl-carrier protein] reductase: Cal7507_1099.
(23) (3R)-3-Hydroxytetradecanoyl-[acyl-carrier protein] <=> trans-Tetradec-2-enoyl-[acp]. (3R)-3-Hydroxytetradecanoyl-[acyl-carrier protein] <=> trans-Tetradec-2-enoyl-[acp] + H2O (R04568, EC 4.2.1.59). Catalysed by 3-hydroxyacyl-[acyl-carrier-protein] dehydratase: Cal7507_3585.
(24) trans-Tetradec-2-enoyl-[acp] <=> Tetradecanoyl-[acp]. Tetradecanoyl-[acp] + NAD+ <=> trans-Tetradec-2-enoyl-[acp] + NADH + H+ (R04966, EC 1.3.1.9). Catalysed by enoyl-[acyl-carrier protein] reductase I: Cal7507_2628. Alternatively: Tetradecanoyl-[acp] + NADP+ <=> trans-Tetradec-2-enoyl-[acp] + NADPH + H+ (R04967, EC 1.3.1.10). Catalysed by enoyl-[acyl-carrier protein] reductase I: Cal7507_2628.
(25) Tetradecanoyl-[acp] + Malonyl-[acyl-carrier protein] => 3-Oxohexadecanoyl-[acp]. Tetradecanoyl-[acp] + Malonyl-[acyl-carrier protein] <=> 3-Oxohexadecanoyl-[acp] + CO2 + Acyl-carrier protein (R04968, EC 2.3.1.179). Catalysed by 3-oxoacyl-[acyl-carrier-protein] synthase II: Cal7507_4988, Cal7507_5113.
(26) 3-Oxohexadecanoyl-[acp] <=> (3R)-3-Hydroxypalmitoyl-[acyl-carrier protein]. (3R)-3-Hydroxypalmitoyl-[acyl-carrier protein] + NADP+ <=> 3-Oxohexadecanoyl-[acp] + NADPH + H+ (R04543, EC 1.1.1.100). Catalysed by 3-oxoacyl-[acyl-carrier protein] reductase: Cal7507_1099.
(27) (3R)-3-Hydroxypalmitoyl-[acyl-carrier protein] <=> trans-Hexadec-2-enoyl-[acp]. (3R)-3-Hydroxypalmitoyl-[acyl-carrier protein] <=> trans-Hexadec-2-enoyl-[acp] + H2O (R04544, EC 4.2.1.59). Catalysed by 3-hydroxyacyl-[acyl-carrier-protein] dehydratase: Cal7507_3585.
(28) trans-Hexadec-2-enoyl-[acp] <=> Hexadecanoyl-[acp]. Hexadecanoyl-[acp] + NAD+ <=> trans-Hexadec-2-enoyl-[acp] + NADH + H+ (R04969, EC 1.3.1.9). Catalysed by enoyl-[acyl-carrier protein] reductase I: Cal7507_2628. Alternatively: Hexadecanoyl-[acp] + NADP+ <=> trans-Hexadec-2-enoyl-[acp] + NADPH + H+ (R04970, EC 1.3.1.10). Catalysed by enoyl-[acyl-carrier protein] reductase I: Cal7507_2628.

## Fatty acid biosynthesis, initiation (module M00082, complete in this genome)
(1) Acetyl-CoA <=> Malonyl-CoA. ATP + Acetyl-CoA + HCO3- <=> ADP + Orthophosphate + Malonyl-CoA (R00742, EC 6.4.1.2). Catalysed by acetyl-CoA carboxylase, biotin carboxylase subunit: Cal7507_2170; acetyl-CoA carboxylase carboxyl transferase subunit alpha: Cal7507_5584; acetyl-CoA carboxylase carboxyl transferase subunit beta: Cal7507_4577; acetyl-CoA carboxylase biotin carboxyl carrier protein: Cal7507_0042.
(2) Malonyl-CoA => Malonyl-[acyl-carrier protein]. Malonyl-CoA + Acyl-carrier protein <=> CoA + Malonyl-[acyl-carrier protein] (R01626, EC 2.3.1.39). Catalysed by [acyl-carrier-protein] S-malonyltransferase: Cal7507_3261.
(3) From the substrate of step 1: Acetyl-CoA => Acetyl-[acyl-carrier protein]. Reaction R01624. No gene is listed for this step.
(4) Acetyl-[acyl-carrier protein] + Malonyl-[acyl-carrier protein] => Acetoacetyl-[acp]. Reaction R04355 (Cal7507_4988, Cal7507_5113), as in step 1 of module M00083.
Alternative to steps 3-4: Acetyl-CoA + Malonyl-[acyl-carrier protein] => Acetoacetyl-[acp]. Acetyl-CoA + Malonyl-[acyl-carrier protein] <=> Acetoacetyl-[acp] + CoA + CO2 (R10707, EC 2.3.1.180). Catalysed by 3-oxoacyl-[acyl-carrier-protein] synthase III: Cal7507_2760, Cal7507_3260.

## Further reactions
Hexadecanoic acid => Palmitoyl-CoA. ATP + Hexadecanoic acid + CoA <=> AMP + Palmitoyl-CoA + Diphosphate (R01280, EC 6.2.1.3). Catalysed by long-chain-fatty-acid---CoA ligase: Cal7507_4619.
Acyl-[acyl-carrier protein] + Malonyl-[acyl-carrier protein] => 3-Oxoacyl-[acyl-carrier protein]. Acyl-[acyl-carrier protein] + Malonyl-[acyl-carrier protein] <=> 3-Oxoacyl-[acyl-carrier protein] + CO2 + Acyl-carrier protein (R02768, EC 2.3.1.179). Catalysed by 3-oxoacyl-[acyl-carrier-protein] synthase II: Cal7507_4988, Cal7507_5113.
3-Oxoacyl-[acyl-carrier protein] <=> (3R)-3-Hydroxyacyl-[acyl-carrier protein]. (3R)-3-Hydroxyacyl-[acyl-carrier protein] + NADP+ <=> 3-Oxoacyl-[acyl-carrier protein] + NADPH + H+ (R02767, EC 1.1.1.100). Catalysed by 3-oxoacyl-[acyl-carrier protein] reductase: Cal7507_1099.
(3R)-3-Hydroxyacyl-[acyl-carrier protein] <=> trans-2,3-Dehydroacyl-[acyl-carrier protein]. (3R)-3-Hydroxyacyl-[acyl-carrier protein] <=> trans-2,3-Dehydroacyl-[acyl-carrier protein] + H2O (R10208, EC 4.2.1.59). Catalysed by 3-hydroxyacyl-[acyl-carrier-protein] dehydratase: Cal7507_3585.
trans-2,3-Dehydroacyl-[acyl-carrier protein] <=> Acyl-[acyl-carrier protein]. Acyl-[acyl-carrier protein] + NAD+ <=> trans-2,3-Dehydroacyl-[acyl-carrier protein] + NADH + H+ (R01403, EC 1.3.1.9). Catalysed by enoyl-[acyl-carrier protein] reductase I: Cal7507_2628.
trans-2,3-Dehydroacyl-[acyl-carrier protein] <=> Acyl-[acyl-carrier protein]. Acyl-[acyl-carrier protein] + NADP+ <=> trans-2,3-Dehydroacyl-[acyl-carrier protein] + NADPH + H+ (R01404, EC 1.3.1.10). Catalysed by enoyl-[acyl-carrier protein] reductase I: Cal7507_2628.
Hexadecanoyl-[acp] + Malonyl-[acyl-carrier protein] => 3-Oxostearoyl-[acp]. Hexadecanoyl-[acp] + Malonyl-[acyl-carrier protein] <=> 3-Oxostearoyl-[acp] + Acyl-carrier protein + CO2 (R07762, EC 2.3.1.179). Catalysed by 3-oxoacyl-[acyl-carrier-protein] synthase II: Cal7507_4988, Cal7507_5113.
3-Oxostearoyl-[acp] <=> (3R)-3-Hydroxyoctadecanoyl-[acyl-carrier protein]. 3-Oxostearoyl-[acp] + NADPH + H+ <=> (3R)-3-Hydroxyoctadecanoyl-[acyl-carrier protein] + NADP+ (R07763, EC 1.1.1.100). Catalysed by 3-oxoacyl-[acyl-carrier protein] reductase: Cal7507_1099.
(3R)-3-Hydroxyoctadecanoyl-[acyl-carrier protein] <=> (2E)-Octadecenoyl-[acp]. (3R)-3-Hydroxyoctadecanoyl-[acyl-carrier protein] <=> (2E)-Octadecenoyl-[acp] + H2O (R07764, EC 2.3.1.-, 4.2.1.-). Catalysed by 3-hydroxyacyl-[acyl-carrier-protein] dehydratase: Cal7507_3585.
(2E)-Octadecenoyl-[acp] <=> Octadecanoyl-[acyl-carrier protein]. (2E)-Octadecenoyl-[acp] + NADH + H+ <=> Octadecanoyl-[acyl-carrier protein] + NAD+ (R07765, EC 1.3.1.9). Catalysed by enoyl-[acyl-carrier protein] reductase I: Cal7507_2628.
Long-chain fatty acid => Long-chain acyl-CoA. ATP + Long-chain fatty acid + CoA <=> AMP + Diphosphate + Long-chain acyl-CoA (R00390, EC 6.2.1.3). Catalysed by long-chain-fatty-acid---CoA ligase: Cal7507_4619.

## Other genes on the map
Cal7507_5114: Acyl carrier protein [K02078]

## Modules complete in this genome
beta-Oxidation, acyl-CoA synthesis (M00086)
Fatty acid biosynthesis, initiation (M00082)
Fatty acid biosynthesis, elongation (M00083)
